Pathway: Other glycan degradation - Maribacter sp. 1_2014MBL_MicDiv
KEGG pathway marm00511
Organism: Maribacter sp. 1_2014MBL_MicDiv (Prokaryotes > Bacteria > Bacteroidota > Maribacter)
Derived from the reference map by orthology, which does not show that the pathway is active here.
Class: Metabolism > Glycan biosynthesis and metabolism

Genes
  YQ22_01115: hypothetical protein [K01190; EC 3.2.1.23]
  YQ22_01905: glycoside hydrolase family 2 [K01190; EC 3.2.1.23]
  YQ22_13550: beta-N-acetylhexosaminidase [K12373; EC 3.2.1.52]
  YQ22_01400: alpha-1,3/4-fucosidase [K01206; EC 3.2.1.51]
  YQ22_01895: alpha-L-fucosidase [K01206; EC 3.2.1.51]
  YQ22_01930: alpha-L-fucosidase [K01206; EC 3.2.1.51]
  YQ22_02150: alpha-L-fucosidase [K01206; EC 3.2.1.51]
  YQ22_12985: alpha-L-fucosidase [K01206; EC 3.2.1.51]
  YQ22_02120: alpha-L-fucosidase [K15923; EC 3.2.1.51]
  YQ22_10985: glycosylasparaginase [K01444; EC 3.5.1.26]
